alpha-Linolenic acid metabolism - Burkholderia pseudomallei 668
KEGG pathway bpd00592
Organism: Burkholderia pseudomallei 668 (Prokaryotes > Bacteria > Betaproteobacteria > Burkholderia)
Genes are placed on KEGG's reference pathway by orthology. The organism may not use every step.
Class: Metabolism > Lipid metabolism

Reactions
- 3-Oxo-OPC8-CoA => OPC6-CoA. OPC6-CoA + Acetyl-CoA <=> CoA + 3-Oxo-OPC8-CoA (R07891, EC 2.3.1.16). Catalysed by acetyl-CoA acyltransferase: BURPS668_0682.
- 3-Oxo-OPC6-CoA => OPC4-CoA. OPC4-CoA + Acetyl-CoA <=> CoA + 3-Oxo-OPC6-CoA (R07895, EC 2.3.1.16). Catalysed by acetyl-CoA acyltransferase: BURPS668_0682.
- 3-Oxo-OPC4-CoA => (+)-7-Isojasmonic acid CoA. (+)-7-Isojasmonic acid CoA + Acetyl-CoA <=> CoA + 3-Oxo-OPC4-CoA (R07899, EC 2.3.1.16). Catalysed by acetyl-CoA acyltransferase: BURPS668_0682.
